Microbial metabolism in diverse environments - Brevundimonas diminuta (part 1 of 2)
KEGG pathway bdm01120
Organism: Brevundimonas diminuta (Prokaryotes > Bacteria > Alphaproteobacteria > Brevundimonas)
Derived from the reference map by orthology, which does not show that the pathway is active here.
Class: Pathway map

## Pentose phosphate pathway, non-oxidative phase, fructose-6P => ribose-5P (module M00007, complete in this genome)
(1) D-Fructose 6-phosphate + D-Glyceraldehyde 3-phosphate <=> D-Erythrose 4-phosphate + D-Xylulose 5-phosphate (R01067, EC 2.2.1.1). Catalysed by transketolase: tkt (EQG53_16415).
(2) D-Erythrose 4-phosphate + D-Fructose 6-phosphate <=> Sedoheptulose 7-phosphate + D-Glyceraldehyde 3-phosphate. Sedoheptulose 7-phosphate + D-Glyceraldehyde 3-phosphate <=> D-Erythrose 4-phosphate + D-Fructose 6-phosphate (R08575, EC 2.2.1.2). Catalysed by transaldolase: fsa (EQG53_02080).
(3) Sedoheptulose 7-phosphate + D-Glyceraldehyde 3-phosphate <=> D-Ribose 5-phosphate + D-Xylulose 5-phosphate (R01641, EC 2.2.1.1). Catalysed by transketolase: tkt.
(4) D-Xylulose 5-phosphate <=> D-Ribulose 5-phosphate. D-Ribulose 5-phosphate <=> D-Xylulose 5-phosphate (R01529, EC 5.1.3.1). Catalysed by ribulose-phosphate 3-epimerase: EQG53_03450.
(5) D-Ribulose 5-phosphate <=> D-Ribose 5-phosphate. D-Ribose 5-phosphate <=> D-Ribulose 5-phosphate (R01056, EC 5.3.1.6). Catalysed by ribose 5-phosphate isomerase A: rpiA (EQG53_10955).

## Entner-Doudoroff pathway, glucose-6P => glyceraldehyde-3P + pyruvate (module M00008, complete in this genome)
(1) beta-D-Glucose 6-phosphate <=> D-Glucono-1,5-lactone 6-phosphate. beta-D-Glucose 6-phosphate + NADP+ <=> D-Glucono-1,5-lactone 6-phosphate + NADPH + H+ (R02736, EC 1.1.1.363, 1.1.1.49). Catalysed by glucose-6-phosphate 1-dehydrogenase: zwf (EQG53_00750).
(2) D-Glucono-1,5-lactone 6-phosphate <=> 6-Phospho-D-gluconate. D-Glucono-1,5-lactone 6-phosphate + H2O <=> 6-Phospho-D-gluconate (R02035, EC 3.1.1.31). Catalysed by 6-phosphogluconolactonase: pgl (EQG53_00755).
(3) 6-Phospho-D-gluconate <=> 2-Dehydro-3-deoxy-6-phospho-D-gluconate. 6-Phospho-D-gluconate <=> 2-Dehydro-3-deoxy-6-phospho-D-gluconate + H2O (R02036, EC 4.2.1.12). Catalysed by phosphogluconate dehydratase: EQG53_00760.
(4) 2-Dehydro-3-deoxy-6-phospho-D-gluconate <=> D-Glyceraldehyde 3-phosphate + Pyruvate (R05605, EC 4.1.2.14). Catalysed by 2-dehydro-3-deoxyphosphogluconate aldolase / (4S)-4-hydroxy-2-oxoglutarate aldolase: EQG53_00800.

## CAM (Crassulacean acid metabolism), dark (module M00168, complete in this genome)
(1) Phosphoenolpyruvate + CO2 <=> Oxaloacetate. Orthophosphate + Oxaloacetate <=> H2O + Phosphoenolpyruvate + CO2 (R00345, EC 4.1.1.31). Catalysed by phosphoenolpyruvate carboxylase: EQG53_04595.
(2) Oxaloacetate <=> (S)-Malate. (S)-Malate + NAD+ <=> Oxaloacetate + NADH + H+ (R00342, EC 1.1.1.37). Catalysed by malate dehydrogenase: mdh (EQG53_03675).

## CAM (Crassulacean acid metabolism), light (module M00169, complete in this genome)
(1) (S)-Malate <=> Pyruvate + CO2. (S)-Malate + NADP+ <=> Pyruvate + CO2 + NADPH + H+ (R00216, EC 1.1.1.40). Catalysed by malate dehydrogenase (oxaloacetate-decarboxylating)(NADP+): EQG53_03775.
(2) Pyruvate <=> Phosphoenolpyruvate. ATP + Pyruvate + Orthophosphate <=> AMP + Phosphoenolpyruvate + Diphosphate (R00206, EC 2.7.9.1). Catalysed by pyruvate, orthophosphate dikinase: EQG53_16775.

## Reductive pentose phosphate cycle (Calvin cycle) (module M00165, partly present)
(1) CO2 + D-Ribulose 1,5-bisphosphate <=> 3-Phospho-D-glycerate. Reaction R00024. No gene is listed for this step.
(2) 3-Phospho-D-glycerate <=> 3-Phospho-D-glyceroyl phosphate. ATP + 3-Phospho-D-glycerate <=> ADP + 3-Phospho-D-glyceroyl phosphate (R01512, EC 2.7.2.3). Catalysed by phosphoglycerate kinase: EQG53_16445.
(3) 3-Phospho-D-glyceroyl phosphate <=> D-Glyceraldehyde 3-phosphate. D-Glyceraldehyde 3-phosphate + Orthophosphate + NAD+ <=> 3-Phospho-D-glyceroyl phosphate + NADH + H+ (R01061, EC 1.2.1.12, 1.2.1.59). Catalysed by glyceraldehyde 3-phosphate dehydrogenase (phosphorylating): gap (EQG53_16440); glyceraldehyde-3-phosphate dehydrogenase (NAD(P)+) (phosphorylating): EQG53_12075. Alternatively: D-Glyceraldehyde 3-phosphate + Orthophosphate + NADP+ <=> 3-Phospho-D-glyceroyl phosphate + NADPH + H+ (R01063, EC 1.2.1.59). Catalysed by glyceraldehyde-3-phosphate dehydrogenase (NAD(P)+) (phosphorylating): EQG53_12075.
(4) D-Glyceraldehyde 3-phosphate <=> Glycerone phosphate (R01015, EC 5.3.1.1). Catalysed by triosephosphate isomerase (TIM): EQG53_10480.
(5) D-Glyceraldehyde 3-phosphate + Glycerone phosphate <=> D-Fructose 1,6-bisphosphate. D-Fructose 1,6-bisphosphate <=> Glycerone phosphate + D-Glyceraldehyde 3-phosphate (R01068, EC 4.1.2.13). Catalysed by fructose-bisphosphate aldolase, class II: EQG53_16455.
(6) D-Fructose 1,6-bisphosphate <=> D-Fructose 6-phosphate. D-Fructose 1,6-bisphosphate + H2O <=> D-Fructose 6-phosphate + Orthophosphate (R00762, EC 3.1.3.11). Catalysed by fructose-1,6-bisphosphatase I: EQG53_07145.
(7) D-Fructose 6-phosphate + D-Glyceraldehyde 3-phosphate <=> D-Erythrose 4-phosphate + D-Xylulose 5-phosphate. Reaction R01067 (tkt), as in step 1 of module M00007.
(8) D-Erythrose 4-phosphate + Glycerone phosphate <=> Sedoheptulose 1,7-bisphosphate. Sedoheptulose 1,7-bisphosphate <=> Glycerone phosphate + D-Erythrose 4-phosphate (R01829, EC 4.1.2.13). Catalysed by fructose-bisphosphate aldolase, class II: EQG53_16455.
(9) From the product of step 7: D-Erythrose 4-phosphate + D-Fructose 6-phosphate <=> Sedoheptulose 7-phosphate + D-Glyceraldehyde 3-phosphate. Reaction R08575 (fsa), as in step 2 of module M00007.
(10) From the product of step 8: Sedoheptulose 1,7-bisphosphate <=> Sedoheptulose 7-phosphate. Reaction R01845. No gene is listed for this step.
(11) Sedoheptulose 7-phosphate + D-Glyceraldehyde 3-phosphate <=> D-Ribose 5-phosphate + D-Xylulose 5-phosphate. Reaction R01641 (tkt), as in step 3 of module M00007.
(12) D-Ribose 5-phosphate <=> D-Ribulose 5-phosphate. Reaction R01056 (rpiA), as in step 5 of module M00007.
(13) From the product of step 11: D-Xylulose 5-phosphate <=> D-Ribulose 5-phosphate. Reaction R01529 (EQG53_03450), as in step 4 of module M00007.
(14) D-Ribulose 5-phosphate <=> D-Ribulose 1,5-bisphosphate. Reaction R01523. No gene is listed for this step.

## Pentose phosphate pathway (Pentose phosphate cycle) (module M00004, partly present)
(1) beta-D-Glucose 6-phosphate <=> D-Glucono-1,5-lactone 6-phosphate. Reaction R02736 (zwf), as in step 1 of module M00008. Alternatively: beta-D-Glucose 6-phosphate + NAD+ <=> D-Glucono-1,5-lactone 6-phosphate + NADH + H+ (R10907, EC 1.1.1.363). Catalysed by glucose-6-phosphate 1-dehydrogenase: zwf.
(2) D-Glucono-1,5-lactone 6-phosphate <=> 6-Phospho-D-gluconate. Reaction R02035 (pgl), as in step 2 of module M00008.
(3) 6-Phospho-D-gluconate <=> D-Ribulose 5-phosphate. Reaction R01528 or R10221. No gene is listed for this step.
(4) D-Ribulose 5-phosphate <=> D-Xylulose 5-phosphate. Reaction R01529 (EQG53_03450), as in step 4 of module M00007.
(5) From the product of step 3: D-Ribulose 5-phosphate <=> D-Ribose 5-phosphate. Reaction R01056 (rpiA), as in step 5 of module M00007.
(6) D-Ribose 5-phosphate + D-Xylulose 5-phosphate <=> Sedoheptulose 7-phosphate + D-Glyceraldehyde 3-phosphate. Reaction R01641 (tkt), as in step 3 of module M00007.
(7) Sedoheptulose 7-phosphate + D-Glyceraldehyde 3-phosphate <=> D-Erythrose 4-phosphate + D-Fructose 6-phosphate. Reaction R08575 (fsa), as in step 2 of module M00007.
(8) D-Erythrose 4-phosphate + D-Xylulose 5-phosphate <=> D-Fructose 6-phosphate + D-Glyceraldehyde 3-phosphate. Reaction R01067 (tkt), as in step 1 of module M00007.
(9) D-Fructose 6-phosphate <=> alpha-D-Glucose 6-phosphate. alpha-D-Glucose 6-phosphate <=> D-Fructose 6-phosphate (R13199, EC 5.3.1.9). Catalysed by glucose-6-phosphate isomerase: EQG53_03595.
(10) alpha-D-Glucose 6-phosphate <=> beta-D-Glucose 6-phosphate (R02739, EC 5.3.1.9). Catalysed by glucose-6-phosphate isomerase: EQG53_03595.

## Reductive citrate cycle (Arnon-Buchanan cycle) (module M00173, partly present)
(1) Acetyl-CoA <=> Pyruvate. Reaction R01196 or R10866. No gene is listed for this step.
(2) Pyruvate <=> Phosphoenolpyruvate. Reaction R00206 (EQG53_16775), as in step 2 of module M00169.
(3) Phosphoenolpyruvate <=> Oxaloacetate. Reaction R00345 (EQG53_04595), as in step 1 of module M00168.
(4) Oxaloacetate <=> (S)-Malate. Reaction R00342 (mdh), as in step 2 of module M00168.
(5) (S)-Malate <=> Fumarate. (S)-Malate <=> Fumarate + H2O (R01082, EC 4.2.1.2). Catalysed by fumarate hydratase, class II: fumC (EQG53_12865).
(6) Fumarate <=> Succinate. Quinone + Succinate <=> Hydroquinone + Fumarate (R02164, EC 1.3.5.1). Catalysed by succinate dehydrogenase flavoprotein subunit: EQG53_03700; succinate dehydrogenase iron-sulfur subunit: EQG53_03705; succinate dehydrogenase cytochrome b subunit: sdhC (EQG53_03690); succinate dehydrogenase membrane anchor subunit: EQG53_03695.
(7) Succinate <=> Succinyl-CoA. ATP + Succinate + CoA <=> ADP + Orthophosphate + Succinyl-CoA (R00405, EC 6.2.1.5). Catalysed by succinyl-CoA synthetase alpha subunit: sucD (EQG53_03405); succinyl-CoA synthetase beta subunit: EQG53_03410.
(8) Succinyl-CoA <=> 2-Oxoglutarate. Reaction R01197. No gene is listed for this step.
(9) 2-Oxoglutarate <=> Isocitrate. Isocitrate + NADP+ <=> 2-Oxoglutarate + CO2 + NADPH + H+ (R00267, EC 1.1.1.42). Catalysed by isocitrate dehydrogenase: EQG53_00155.
(10) Isocitrate <=> cis-Aconitate. Isocitrate <=> cis-Aconitate + H2O (R01900, EC 4.2.1.3). Catalysed by aconitate hydratase: acnA (EQG53_03860).
(11) cis-Aconitate <=> Citrate. Citrate <=> cis-Aconitate + H2O (R01325, EC 4.2.1.3). Catalysed by aconitate hydratase: acnA.
(12) Citrate <=> (3S)-Citryl-CoA. Reaction R01322. No gene is listed for this step.
(13) (3S)-Citryl-CoA <=> Oxaloacetate + Acetyl-CoA. Reaction R00354. No gene is listed for this step.

## Ethylmalonyl pathway (module M00373, partly present)
(1) Acetyl-CoA <=> Acetoacetyl-CoA. 2 Acetyl-CoA <=> CoA + Acetoacetyl-CoA (R00238, EC 2.3.1.9). Catalysed by acetyl-CoA C-acetyltransferase: EQG53_02790, EQG53_06340, EQG53_13470, EQG53_15790.
(2) Acetoacetyl-CoA <=> (R)-3-Hydroxybutanoyl-CoA. (R)-3-Hydroxybutanoyl-CoA + NADP+ <=> Acetoacetyl-CoA + NADPH + H+ (R01977, EC 1.1.1.36). Catalysed by acetoacetyl-CoA reductase: phbB (EQG53_06505).
(3) (R)-3-Hydroxybutanoyl-CoA <=> Crotonoyl-CoA. (R)-3-Hydroxybutanoyl-CoA <=> Crotonoyl-CoA + H2O (R03027, EC 4.2.1.55). Catalysed by 3-hydroxybutyryl-CoA dehydratase: EQG53_17245.
(4) Crotonoyl-CoA <=> (2S)-Ethylmalonyl-CoA. Reaction R09291. No gene is listed for this step.
(5) (2S)-Ethylmalonyl-CoA <=> (2R)-Ethylmalonyl-CoA (R09979, EC 5.1.99.1). Catalysed by methylmalonyl-CoA/ethylmalonyl-CoA epimerase: mce (EQG53_15370).
(6) (2R)-Ethylmalonyl-CoA <=> (2S)-Methylsuccinyl-CoA. Reaction R09292. No gene is listed for this step.
(7) (2S)-Methylsuccinyl-CoA <=> 2-Methylfumaryl-CoA. Reaction R09293. No gene is listed for this step.
(8) 2-Methylfumaryl-CoA <=> L-erythro-3-Methylmalyl-CoA. Reaction R05076. No gene is listed for this step.
(9) L-erythro-3-Methylmalyl-CoA <=> Propanoyl-CoA + Glyoxylate. Reaction R00934. No gene is listed for this step.
(10) Glyoxylate <=> L-Malyl-CoA. Reaction R00473. No gene is listed for this step.
(11) L-Malyl-CoA <=> (S)-Malate. Reaction R10612. No gene is listed for this step.
(12) From the product of step 9: Propanoyl-CoA <=> (S)-Methylmalonyl-CoA. ATP + Propanoyl-CoA + HCO3- <=> ADP + Orthophosphate + (S)-Methylmalonyl-CoA (R01859, EC 6.4.1.3). Catalysed by propionyl-CoA carboxylase alpha subunit: EQG53_15385; propionyl-CoA carboxylase beta subunit: EQG53_15390.
(13) (S)-Methylmalonyl-CoA <=> (R)-Methylmalonyl-CoA. (R)-Methylmalonyl-CoA <=> (S)-Methylmalonyl-CoA (R02765, EC 5.1.99.1). Catalysed by methylmalonyl-CoA/ethylmalonyl-CoA epimerase: mce.
(14) (R)-Methylmalonyl-CoA <=> Succinyl-CoA (R00833, EC 5.4.99.2). Catalysed by methylmalonyl-CoA mutase: EQG53_15375, EQG53_15380.

## Dimethylsulfoniopropionate (DMSP) degradation, demethylation pathway, DMSP => methanethiol (module M00990, partly present)
(1) S,S-Dimethyl-beta-propiothetin <=> 3-(Methylthio)propanoate. Reaction R10333. No gene is listed for this step.
(2) 3-(Methylthio)propanoate <=> 3-(Methylthio)propanoyl-CoA. ATP + 3-(Methylthio)propanoate + CoA <=> AMP + Diphosphate + 3-(Methylthio)propanoyl-CoA (R10820, EC 6.2.1.44). Catalysed by 3-(methylthio)propionyl---CoA ligase: EQG53_11240.
(3) 3-(Methylthio)propanoyl-CoA <=> 3-(Methylthio)acryloyl-CoA. 3-(Methylthio)propanoyl-CoA + Acceptor <=> 3-(Methylthio)acryloyl-CoA + Reduced acceptor (R11130, EC 1.3.99.41). Catalysed by 3-(methylsulfanyl)propanoyl-CoA dehydrogenase: EQG53_06565, EQG53_11310.
(4) 3-(Methylthio)acryloyl-CoA <=> Methanethiol + Acetaldehyde. Reaction R10936. No gene is listed for this step.

## Further reactions
  Acetyl-CoA <=> Malonyl-CoA. ATP + Acetyl-CoA + HCO3- <=> ADP + Orthophosphate + Malonyl-CoA (R00742, EC 6.4.1.2). Catalysed by acetyl-CoA carboxylase, biotin carboxylase subunit: accC (EQG53_14400); acetyl-CoA carboxylase carboxyl transferase subunit alpha: EQG53_13720; acetyl-CoA carboxylase carboxyl transferase subunit beta: EQG53_03045; acetyl-CoA carboxylase biotin carboxyl carrier protein: accB (EQG53_14395).
  3-Hydroxypropionyl-CoA <=> Propenoyl-CoA. 3-Hydroxypropionyl-CoA <=> Propenoyl-CoA + H2O (R03045, EC 4.2.1.17). Catalysed by 3-hydroxyacyl-CoA dehydrogenase / enoyl-CoA hydratase / 3-hydroxybutyryl-CoA epimerase: EQG53_02795.
  Crotonoyl-CoA <=> (S)-3-Hydroxybutanoyl-CoA. (S)-3-Hydroxybutanoyl-CoA <=> Crotonoyl-CoA + H2O (R03026, EC 4.2.1.17). Catalysed by 3-hydroxyacyl-CoA dehydrogenase / enoyl-CoA hydratase / 3-hydroxybutyryl-CoA epimerase: EQG53_02795.
  (S)-3-Hydroxybutanoyl-CoA <=> Acetoacetyl-CoA. (S)-3-Hydroxybutanoyl-CoA + NAD+ <=> Acetoacetyl-CoA + NADH + H+ (R01975, EC 1.1.1.35). Catalysed by 3-hydroxyacyl-CoA dehydrogenase / enoyl-CoA hydratase / 3-hydroxybutyryl-CoA epimerase: EQG53_02795.
  2-Hydroxymuconate <=> gamma-Oxalocrotonate (R03966, EC 5.3.2.6). Catalysed by 4-oxalocrotonate tautomerase: EQG53_09575.
  2-Hydroxy-5-methyl-cis,cis-muconate <=> 2-Oxo-5-methyl-cis-muconate (R05389, EC 5.3.2.6). Catalysed by 4-oxalocrotonate tautomerase: EQG53_09575.
  Oxaloacetate + Acetyl-CoA <=> Citrate. Citrate + CoA <=> Acetyl-CoA + H2O + Oxaloacetate (R00351, EC 2.3.3.1). Catalysed by citrate synthase: gltA (EQG53_10175).
  Isocitrate <=> Oxalosuccinate. Isocitrate + NADP+ <=> Oxalosuccinate + NADPH + H+ (R01899, EC 1.1.1.42). Catalysed by isocitrate dehydrogenase: EQG53_00155.
  Oxalosuccinate <=> 2-Oxoglutarate. Oxalosuccinate <=> 2-Oxoglutarate + CO2 (R00268, EC 1.1.1.42). Catalysed by isocitrate dehydrogenase: EQG53_00155.
  2-Oxoglutarate <=> L-Glutamate. L-Glutamate + NADP+ + H2O <=> 2-Oxoglutarate + Ammonia + NADPH + H+ (R00248, EC 1.4.1.13, 1.4.1.4). Catalysed by glutamate dehydrogenase (NADP+): EQG53_04230; glutamate synthase (NADPH) large chain: EQG53_09945; glutamate synthase (NADPH) small chain: EQG53_09950.
  5-Oxopentanoate <=> Glutarate. 5-Oxopentanoate + NAD+ + H2O <=> Glutarate + NADH + H+ (R02401, EC 1.2.1.20). Catalysed by succinate-semialdehyde dehydrogenase / glutarate-semialdehyde dehydrogenase: EQG53_00090, EQG53_12330.
  Glutarate <=> Glutaryl-CoA. Glutarate + Succinyl-CoA <=> Glutaryl-CoA + Succinate (R13035, EC 2.8.3.-). Catalysed by glutaryl-CoA transferase: EQG53_15635.
  Glutaryl-CoA <=> Crotonoyl-CoA. Glutaryl-CoA + Electron-transferring flavoprotein <=> Crotonoyl-CoA + Reduced electron-transferring flavoprotein + CO2 (R02488, EC 1.3.8.6). Catalysed by glutaryl-CoA dehydrogenase: EQG53_03375.
  Delta1-Piperideine-2-carboxylate <=> L-Pipecolate. L-Pipecolate + NADP+ <=> Delta1-Piperideine-2-carboxylate + NADPH + H+ (R02203, EC 1.5.1.21). Catalysed by delta1-piperideine-2-carboxylate reductase: EQG53_10115.
  Glycine <=> L-Serine. 5,10-Methylenetetrahydrofolate + Glycine + H2O <=> Tetrahydrofolate + L-Serine (R00945, EC 2.1.2.1). Catalysed by glycine hydroxymethyltransferase: EQG53_01425, EQG53_10990.
  Hydroxypyruvate <=> D-Glycerate. D-Glycerate + NAD+ <=> Hydroxypyruvate + NADH + H+ (R01388, EC 1.1.1.26). Catalysed by glyoxylate reductase: EQG53_03350.
  2-Phospho-D-glycerate <=> Phosphoenolpyruvate. 2-Phospho-D-glycerate <=> Phosphoenolpyruvate + H2O (R00658, EC 4.2.1.11). Catalysed by enolase 1/2/3: EQG53_11700.
  trans-Cinnamate <=> cis-3-(3-Carboxyethenyl)-3,5-cyclohexadiene-1,2-diol. trans-Cinnamate + Oxygen + NADH + H+ <=> cis-3-(3-Carboxyethenyl)-3,5-cyclohexadiene-1,2-diol + NAD+ (R06783, EC 1.14.12.19). Catalysed by 3-phenylpropionate/trans-cinnamate dioxygenase ferredoxin reductase component: EQG53_00705, EQG53_08880, EQG53_12510.
  2-(1,2-Epoxy-1,2-dihydrophenyl)acetyl-CoA <=> 2-Oxepin-2(3H)-ylideneacetyl-CoA (R09837, EC 5.3.3.18). Catalysed by 2-(1,2-epoxy-1,2-dihydrophenyl)acetyl-CoA isomerase: EQG53_00650.
  3-Oxo-5,6-dehydrosuberyl-CoA <=> 5-Carboxy-2-pentenoyl-CoA. 3-Oxo-5,6-dehydrosuberyl-CoA + CoA <=> 5-Carboxy-2-pentenoyl-CoA + Acetyl-CoA (R09839, EC 2.3.1.223). Catalysed by 2-(1,2-epoxy-1,2-dihydrophenyl)acetyl-CoA isomerase: EQG53_00650.
  5-Carboxy-2-pentenoyl-CoA <=> (3S)-3-Hydroxyadipyl-CoA. 5-Carboxy-2-pentenoyl-CoA + H2O <=> (3S)-3-Hydroxyadipyl-CoA (R06942, EC 4.2.1.17). Catalysed by 3-hydroxyacyl-CoA dehydrogenase / enoyl-CoA hydratase / 3-hydroxybutyryl-CoA epimerase: EQG53_02795.
  (3S)-3-Hydroxyadipyl-CoA <=> 3-Oxoadipyl-CoA. (3S)-3-Hydroxyadipyl-CoA + NAD+ <=> 3-Oxoadipyl-CoA + NADH + H+ (R06941, EC 1.1.1.157, 1.1.1.35). Catalysed by 3-hydroxybutyryl-CoA dehydrogenase: EQG53_04800; 3-hydroxyacyl-CoA dehydrogenase / enoyl-CoA hydratase / 3-hydroxybutyryl-CoA epimerase: EQG53_02795.
  Acetate <=> Acetyl phosphate. ATP + Acetate <=> ADP + Acetyl phosphate (R00315, EC 2.7.2.1). Catalysed by acetate kinase: EQG53_12055.
  Acetate <=> Acetyl-CoA. ATP + Acetate + CoA <=> AMP + Diphosphate + Acetyl-CoA (R00235, EC 6.2.1.1). Catalysed by acetyl-CoA synthetase: acs (EQG53_00115).
  10-Formyltetrahydrofolate <=> 5,10-Methenyltetrahydrofolate. 5,10-Methenyltetrahydrofolate + H2O <=> 10-Formyltetrahydrofolate + H+ (R01655, EC 3.5.4.9). Catalysed by methylenetetrahydrofolate dehydrogenase (NADP+) / methenyltetrahydrofolate cyclohydrolase: folD (EQG53_10795).
  5,10-Methenyltetrahydrofolate <=> 5,10-Methylenetetrahydrofolate. 5,10-Methylenetetrahydrofolate + NADP+ <=> 5,10-Methenyltetrahydrofolate + NADPH (R01220, EC 1.5.1.5). Catalysed by methylenetetrahydrofolate dehydrogenase (NADP+) / methenyltetrahydrofolate cyclohydrolase: folD.
  5,10-Methylenetetrahydrofolate <=> 5-Methyltetrahydrofolate. 5-Methyltetrahydrofolate + NAD+ <=> 5,10-Methylenetetrahydrofolate + NADH + H+ (R07168, EC 1.5.1.54). Catalysed by methylenetetrahydrofolate reductase (NADH): metF (EQG53_10650).
  (2R)-3-Sulfolactate <=> 3-Sulfopyruvate. (2R)-3-Sulfolactate + NAD+ <=> 3-Sulfopyruvate + NADH + H+ (R07136, EC 1.1.1.37). Catalysed by malate dehydrogenase: mdh.
  L-Aspartate <=> 4-Phospho-L-aspartate. ATP + L-Aspartate <=> ADP + 4-Phospho-L-aspartate (R00480, EC 2.7.2.4). Catalysed by aspartate kinase: EQG53_05325.
  4-Phospho-L-aspartate <=> L-Aspartate 4-semialdehyde. L-Aspartate 4-semialdehyde + Orthophosphate + NADP+ <=> 4-Phospho-L-aspartate + NADPH + H+ (R02291, EC 1.2.1.11). Catalysed by aspartate-semialdehyde dehydrogenase: EQG53_03665.
  5-Carboxymethyl-2-hydroxymuconate <=> 5-Carboxy-2-oxohept-3-enedioate (R04379, EC 5.3.3.10). Catalysed by 5-carboxymethyl-2-hydroxymuconate isomerase: EQG53_10325.
  2-Dehydro-3-deoxy-D-gluconate <=> 2-Dehydro-3-deoxy-6-phospho-D-gluconate. ATP + 2-Dehydro-3-deoxy-D-gluconate <=> ADP + 2-Dehydro-3-deoxy-6-phospho-D-gluconate (R01541, EC 2.7.1.45). Catalysed by 2-dehydro-3-deoxygluconokinase: EQG53_08480.
  3-Oxopropanoate <=> Acetyl-CoA. 3-Oxopropanoate + CoA + NAD+ <=> Acetyl-CoA + CO2 + NADH + H+ (R00705, EC 1.2.1.18, 1.2.1.27). Catalysed by malonate-semialdehyde dehydrogenase (acetylating) / methylmalonate-semialdehyde dehydrogenase: EQG53_15400.
  3-Oxopropanoate <=> Acetyl-CoA. 3-Oxopropanoate + CoA + NADP+ <=> Acetyl-CoA + CO2 + NADPH + H+ (R00706, EC 1.2.1.18). Catalysed by malonate-semialdehyde dehydrogenase (acetylating) / methylmalonate-semialdehyde dehydrogenase: EQG53_15400.
  Thiosulfate <=> Sulfate. Thiosulfate + 5 H2O + 8 Ferricytochrome c <=> 2 Sulfate + 8 Ferrocytochrome c + 10 H+ (R10151). Catalysed by L-cysteine S-thiosulfotransferase: EQG53_08310; S-sulfosulfanyl-L-cysteine sulfohydrolase: EQG53_01165.
